One subsystem of MegaModel for ASV00516;seqs=38063;samples=113 from 1 members (ModelSEED/MicrobiomeNotebooks), a genome-scale metabolic model of an organism or community that the file does not name: 11 reactions and 11 genes.
The model file names no subsystems; reactions are grouped by the subsystem or pathway that their identifiers have in BiGG, VMH, KEGG or MetaCyc, so a group may be only a fragment of its pathway.

- L-Histidinol phosphate + H2O -> L-Histidinol + phosphate in the cytosol. histidinol-phosphatase (EC 3.1.3.15), encoded by Candidatus_Borkfalki_ceftriaxoniphila_HDS1380.RAST.CDS.1365. MetaNetX MNXR2969.
- L-Histidinol + NAD+ <-> L-Histidinal + H+ + NADH in the cytosol. L-histidinol:NAD+ oxidoreductase, encoded by Candidatus_Borkfalki_ceftriaxoniphila_HDS1380.RAST.CDS.1306. MetaNetX MNXR58251.
- H2O + L-Histidinal + NAD+ -> 2 H+ + L-histidine + NADH in the cytosol. L-histidinal:NAD+ oxidoreductase, encoded by Candidatus_Borkfalki_ceftriaxoniphila_HDS1380.RAST.CDS.1306. MetaNetX MNXR59227.
- imidazole-4-acetaldehyde + H2O + NAD+ -> imidazol-4-ylacetate + 2 H+ + NADH in the cytosol. Imidazole Acetaldeyde Dehydrogenase (EC 1.2.1.3), encoded by Candidatus_Borkfalki_ceftriaxoniphila_HDS1380.RAST.CDS.962. Rhea 31062; KEGG R04065; MetaNetX MNXR95745.
- ATP + alpha-D-Ribose 5-phosphate <-> AMP + H+ + 5-Phospho-alpha-D-ribose 1-diphosphate in the cytosol. Phosphoribosylpyrophosphate Synthetase (EC 2.7.6.1), encoded by Candidatus_Borkfalki_ceftriaxoniphila_HDS1380.RAST.CDS.205. MetaNetX MNXR103215.
- 5-Phospho-alpha-D-ribose 1-diphosphate + ATP -> 1-(5-Phosphoribosyl)-ATP + Diphosphate in the cytosol. ATP phosphoribosyltransferase (EC 2.4.2.17), encoded by Candidatus_Borkfalki_ceftriaxoniphila_HDS1380.RAST.CDS.1305 or (Candidatus_Borkfalki_ceftriaxoniphila_HDS1380.RAST.CDS.1304 and unknown gene). MetaNetX MNXR68424.
- H2O + 1-(5-Phosphoribosyl)-ATP -> H+ + Diphosphate + 1-(5-Phosphoribosyl)-AMP in the cytosol. phosphoribosyl-ATP pyrophosphatase (EC 3.6.1.31), encoded by Candidatus_Borkfalki_ceftriaxoniphila_HDS1380.RAST.CDS.1311 and Candidatus_Borkfalki_ceftriaxoniphila_HDS1380.RAST.CDS.1311. MetaNetX MNXR4426.
- 1-(5-Phosphoribosyl)-AMP + H2O -> 1-(5-Phosphoribosyl)-5-[(5-phosphoribosylamino)methylideneamino]imidazole-4-carboxamide in the cytosol. phosphoribosyl-AMP cyclohydrolase (EC 3.5.4.19), encoded by Candidatus_Borkfalki_ceftriaxoniphila_HDS1380.RAST.CDS.1311 and Candidatus_Borkfalki_ceftriaxoniphila_HDS1380.RAST.CDS.1311. MetaNetX MNXR4424.
- 1-(5-Phosphoribosyl)-5-[(5-phosphoribosylamino)methylideneamino]imidazole-4-carboxamide <-> 5-[(5-phospho-1-deoxyribulos-1-ylamino)methylideneamino]-1-(5-phosphoribosyl)imidazole-4-carboxamide in the cytosol. 1-(5-phosphoribosyl)-5-[(5-phosphoribosylamino)methylideneamino)imidazole-4-carboxamide isomerase (EC 5.3.1.16), encoded by Candidatus_Borkfalki_ceftriaxoniphila_HDS1380.RAST.CDS.1309. MetaNetX MNXR4439.
- 5-[(5-phospho-1-deoxyribulos-1-ylamino)methylideneamino]-1-(5-phosphoribosyl)imidazole-4-carboxamide + L-glutamine -> D-erythro-1-(Imidazol-4-yl)glycerol 3-phosphate + 5-Amino-1-(5-Phospho-D-ribosyl)imidazole-4-carboxamide + L-glutamate + H+ in the cytosol. Imidazole-glycerol-3-phosphate synthase (EC 2.4.2.-), encoded by Candidatus_Borkfalki_ceftriaxoniphila_HDS1380.RAST.CDS.1308 and Candidatus_Borkfalki_ceftriaxoniphila_HDS1380.RAST.CDS.1310. MetaNetX MNXR31741.
- D-erythro-1-(Imidazol-4-yl)glycerol 3-phosphate -> H2O + 3-(Imidazol-4-yl)-2-oxopropyl phosphate in the cytosol. imidazoleglycerol-phosphate dehydratase (EC 4.2.1.19), encoded by Candidatus_Borkfalki_ceftriaxoniphila_HDS1380.RAST.CDS.1307 or Candidatus_Borkfalki_ceftriaxoniphila_HDS1380.RAST.CDS.1365. MetaNetX MNXR3090.

Subsystem: Histidine metabolism